One subsystem of 726.440 (emmamglass/PATHGENN), a genome-scale metabolic model of Haemophilus haemolyticus: 7 reactions and 14 genes.
The model file names no subsystems; reactions are grouped by the subsystem or pathway that their identifiers have in BiGG, VMH, KEGG or MetaCyc, so a group may be only a fragment of its pathway.
Gene identifiers with a prefix, such as hhz:NCTC10839_01739, appear to be sequence matches in KEGG and can belong to other species.

1. Succinate Thiokinase, EC 6.2.1.5
   Succinate + ATP + CoA <-> ADP + Phosphate + Succinyl-CoA  (cytosol)
   Genes: hhz:NCTC10839_01739 or hhz:NCTC10839_01738

2. 2-oxoacid dehydrogenase family protein, EC 2.3.1.61
   Dihydrolipoamide-E + Succinyl-CoA <-> S-Succinyldihydrolipoamide-E + CoA  (cytosol)
   Genes: hay:C3V42_00995

3. 2-oxoglutarate dehydrogenase E1 component, putative / oxoglutarate decarboxylase, putative / alpha-ketoglutaric dehydrogenase, putative, EC 1.2.4.2
   3-Carboxy-1-hydroxypropyl-ThPP + Enzyme N6-(lipoyl)lysine <-> TPP + S-Succinyldihydrolipoamide-E  (cytosol)
   Genes: hhz:NCTC10839_01214

4. 2-Oxoglutarate Dehydrogenase E1 Component, Putative / Oxoglutarate Decarboxylase, Putative / Alpha-Ketoglutaric Dehydrogenase, Putative, EC 1.2.4.2
   2-Oxoglutarate + TPP + H+ -> 3-Carboxy-1-hydroxypropyl-ThPP + CO2  (cytosol)
   Genes: hhz:NCTC10839_01214

5. Fumarate Hydratase, EC 4.2.1.2
   L-Malate <-> Fumarate + H2O  (cytosol)
   Genes: hay:C3V42_00335 or ccv:CCV52592_0433

6. Complex_II, EC 1.3.5.1
   Q + Succinate <-> QH2 + Fumarate  (cytosol)
   Genes: caba:SBC2_75270 or lhk:LHK_02418 or hhz:NCTC10839_00059 or hpr:PARA_05120 or hie:R2846_1493 or hip:CGSHiEE_07900 or hiq:CGSHiGG_07670

7. Malate Dehydrogenase (Nad), EC 1.1.1.299, 1.1.1.37
   NAD + L-Malate <-> NADH + Oxaloacetate + H+  (cytosol)
   Genes: hay:C3V42_01285

Genes: hay:C3V42_00995, hhz:NCTC10839_01739, hhz:NCTC10839_01738, hay:C3V42_00335, ccv:CCV52592_0433, hay:C3V42_01285, caba:SBC2_75270, lhk:LHK_02418, hhz:NCTC10839_00059, hpr:PARA_05120, hie:R2846_1493, hip:CGSHiEE_07900, hiq:CGSHiGG_07670, hhz:NCTC10839_01214

Subsystem: Citrate cycle (TCA cycle)